Lactobacillus fermentum strain 47-7 (Tjmoutinho/Lactobacillus): Lysine biosynthesis
Organism: Limosilactobacillus fermentum
7 reactions and 4 genes.
The model file names no subsystems; reactions are grouped by the subsystem or pathway that their identifiers have in BiGG, VMH, KEGG or MetaCyc, so a group may be only a fragment of its pathway.

1. N6-Acetyl-LL-2,6-diaminoheptanedioate amidohydrolase, EC 3.5.1.47
   H2O + N-acetyl-LL-2,6-diaminopimelate <-> Acetate + LL-2,6-Diaminopimelate  (cytosol)
   Genes: 1613__SBML_DOTqSBML_DOT__peg_._899

2. LL-2,6-Diaminoheptanedioate 2-epimerase, EC 5.1.1.7
   LL-2,6-Diaminopimelate <-> meso-2,6-Diaminopimelate  (cytosol)
   Genes: 1613__SBML_DOTqSBML_DOT__peg_._895

3. meso-2,6-diaminoheptanedioate carboxy-lyase (L-lysine-forming), EC 4.1.1.20
   H+ + meso-2,6-Diaminopimelate <-> CO2 + L-Lysine  (cytosol)
   Genes: 1613__SBML_DOTqSBML_DOT__peg_._897

4. UDP-N-acetylmuramoyl-L-alanyl-D-glutamate:(L)-meso-2,6-diaminoheptanedioate gamma-ligase (ADP-forming), EC 6.3.2.13
   ATP + meso-2,6-Diaminopimelate + UDP-N-acetylmuramoyl-L-alanyl-D-glutamate -> ADP + Phosphate + H+ + UDP-N-acetylmuramoyl-L-alanyl-D-gamma-glutamyl-meso-2-6-diaminopimelate  (cytosol)

5. UDP-N-acetylmuramoyl-L-alanyl-D-glutamyl-meso-2,6-diaminoheptanedioate:D-alanyl-D-alanine ligase(ADP-forming), EC 6.3.2.10, 6.3.2.15
   ATP + Ala-Ala + UDP-N-acetylmuramoyl-L-alanyl-D-gamma-glutamyl-meso-2-6-diaminopimelate -> ADP + Phosphate + H+ + UDP-N-acetylmuramoyl-L-alanyl-D-glutamyl-6-carboxy-L-lysyl-D-alanyl- D-alanine  (cytosol)

6. rxn03012, EC 3.5.99.-
   L-2-Amino-6-oxopimelate -> H2O + H+ + tetrahydrodipicolinate  (cytosol)

7. Acetyl-CoA:L-2,3,4,5-tetrahydrodipicolinate N2-acetyltransferase, EC 2.3.1.89
   H2O + Acetyl-CoA + tetrahydrodipicolinate <-> CoA + L-2-Acetamido-6-oxopimelate  (cytosol)
   Genes: 1613__SBML_DOTqSBML_DOT__peg_._898

Genes: 1613__SBML_DOTqSBML_DOT__peg_._898, 1613__SBML_DOTqSBML_DOT__peg_._895, 1613__SBML_DOTqSBML_DOT__peg_._899, 1613__SBML_DOTqSBML_DOT__peg_._897